Pathway: RNA degradation - Acetobacter pasteurianus IFO 3283-03
KEGG pathway apf03018
Organism: Acetobacter pasteurianus IFO 3283-03 (Prokaryotes > Bacteria > Alphaproteobacteria > Acetobacter)
Derived from the reference map by orthology, which does not show that the pathway is active here.
Class: Genetic Information Processing > Folding, sorting and degradation

[Genes]
  APA03_09800: nucleoside polyphosphate hydrolase [K08311; EC 3.6.1.-]
  APA03_19870: ribonuclease E [K08300; EC 3.1.26.12]
  APA03_10980: phosphopyruvate hydratase [K01689; EC 4.2.1.11]
  APA03_24350: polyribonucleotide nucleotidyltransferase RNA binding S1 [K00962; EC 2.7.7.8]
  rhlE (APA03_06390): RNA helicase [K11927; EC 5.6.2.7]
  APA03_19320: DNA/RNA helicase [K11927; EC 5.6.2.7]
  APA03_07520: ribonuclease R [K12573; EC 3.1.13.1]
  APA03_24690: DNA/RNA helicase [K05592; EC 5.6.2.7]
  recQ (APA03_12590): DNA helicase RecQ [K03654; EC 5.6.2.4]
  rho (APA03_03080): transcription termination factor Rho [K03628]
  APA03_16280: metal-dependent hydrolase [K12574; EC 3.1.-.-]
  dnaK (APA03_02900): heat shock protein DnaK/Hsp70 [K04043]
  groEL (APA03_17870): heat shock protein GroEL [K04077; EC 5.6.1.7]
  hfq (APA03_17480): RNA-binding protein Hfq [K03666]
  APA03_08800: polyphosphate kinase [K00937; EC 2.7.4.1]
  APA03_05910: hypothetical protein [K22468; EC 2.7.4.34]
  APA03_09760: poly(A) polymerase [K00970; EC 2.7.7.19]
